Glucosinolate biosynthesis in Schaalia georgiae DSM 6843
Subsystem of 1120942.4 (emmamglass/ProbioticsAndWomensHealth), a genome-scale metabolic model of Schaalia georgiae DSM 6843. It holds 6 reactions and 1 gene.
The model file names no subsystems; reactions are grouped by the subsystem or pathway that their identifiers have in BiGG, VMH, KEGG or MetaCyc, so a group may be only a fragment of its pathway.
Gene identifiers with a prefix, such as soo:FBF35_03795, appear to be sequence matches in KEGG and can belong to other species.

- 2-(2'-Methylthio)ethylmalate <-> 3-(2'-Methylthio)ethylmalate in the cytosol. 2-(2'-methylthio)ethylmalate hydroxymutase (EC 5.4.4.-), encoded by soo:FBF35_03795.
- 2-(7'-Methylthio)heptylmalate <-> 3-(7'-Methylthio)heptylmalate in the cytosol. 2-(3'-methylthio)heptylmalate hydroxymutase (EC 5.4.4.-), encoded by soo:FBF35_03795.
- 2-(4'-Methylthio)butylmalate <-> 3-(4'-Methylthio)butylmalate in the cytosol. 2-(3'-methylthio)butylmalate hydroxymutase (EC 5.4.4.-), encoded by soo:FBF35_03795.
- 2-(5'-Methylthio)pentylmalate <-> 3-(5'-Methylthio)pentylmalate in the cytosol. 2-(3'-methylthio)pentylmalate hydroxymutase (EC 5.4.4.-), encoded by soo:FBF35_03795.
- 2-(6'-Methylthio)hexylmalate <-> 3-(6'-Methylthio)hexylmalate in the cytosol. 2-(3'-methylthio)hexylmalate hydroxymutase (EC 5.4.4.-), encoded by soo:FBF35_03795.
- 2-(3'-Methylthio)propylmalate <-> 3-(3'-Methylthio)propylmalate in the cytosol. 2-(3'-methylthio)propylmalate hydroxymutase (EC 5.4.4.-), encoded by soo:FBF35_03795.